# Biosynthesis of cofactors - Neorhizobium galegae bv. orientalis HAMBI 540 (part 1 of 2)
KEGG pathway ngg01240
Organism: Neorhizobium galegae bv. orientalis HAMBI 540 (Prokaryotes > Bacteria > Alphaproteobacteria > Neorhizobium)
Genes are placed on KEGG's reference pathway by orthology. The organism may not use every step.
Class: Pathway map

[Tetrahydrofolate biosynthesis, GTP => THF (module M00126, complete in this genome)]
(1) GTP => Formamidopyrimidine nucleoside triphosphate. GTP + H2O <=> Formamidopyrimidine nucleoside triphosphate (R00428, EC 3.5.4.16). Catalysed by GTP cyclohydrolase IA: RG540_CH18680.
(2) Formamidopyrimidine nucleoside triphosphate => 2,5-Diaminopyrimidine nucleoside triphosphate. Formamidopyrimidine nucleoside triphosphate + H2O <=> 2,5-Diaminopyrimidine nucleoside triphosphate + Formate (R05046, EC 3.5.4.16). Catalysed by GTP cyclohydrolase IA: RG540_CH18680.
(3) 2,5-Diaminopyrimidine nucleoside triphosphate <=> 2,5-Diamino-6-(5'-triphosphoryl-3',4'-trihydroxy-2'-oxopentyl)-amino-4-oxopyrimidine (R05048, EC 3.5.4.16). Catalysed by GTP cyclohydrolase IA: RG540_CH18680.
(4) 2,5-Diamino-6-(5'-triphosphoryl-3',4'-trihydroxy-2'-oxopentyl)-amino-4-oxopyrimidine => 7,8-Dihydroneopterin 3'-triphosphate. 7,8-Dihydroneopterin 3'-triphosphate + H2O <=> 2,5-Diamino-6-(5'-triphosphoryl-3',4'-trihydroxy-2'-oxopentyl)-amino-4-oxopyrimidine (R04639, EC 3.5.4.16). Catalysed by GTP cyclohydrolase IA: RG540_CH18680.
(5) 7,8-Dihydroneopterin 3'-triphosphate => Dihydroneopterin phosphate. Reaction R04638. No gene is listed for this step.
(6) Dihydroneopterin phosphate => 7,8-Dihydroneopterin. Reaction R04621. No gene is listed for this step.
Alternative to steps 5-6: 7,8-Dihydroneopterin 3'-triphosphate => 7,8-Dihydroneopterin. 7,8-Dihydroneopterin 3'-triphosphate + 3 H2O <=> 7,8-Dihydroneopterin + 3 Orthophosphate (R04620, EC 3.1.3.1). Catalysed by alkaline phosphatase: RG540_CH42580; alkaline phosphatase D: RG540_CH41630, RG540_PA16420.
(7) 7,8-Dihydroneopterin => 6-(Hydroxymethyl)-7,8-dihydropterin. 7,8-Dihydroneopterin <=> Glycolaldehyde + 6-(Hydroxymethyl)-7,8-dihydropterin (R03504, EC 4.1.2.25). Catalysed by 7,8-dihydroneopterin aldolase/epimerase/oxygenase: RG540_CH17160.
(8) 6-(Hydroxymethyl)-7,8-dihydropterin => 6-Hydroxymethyl-7,8-dihydropterin diphosphate. ATP + 6-(Hydroxymethyl)-7,8-dihydropterin <=> AMP + 6-Hydroxymethyl-7,8-dihydropterin diphosphate (R03503, EC 2.7.6.3). Catalysed by 2-amino-4-hydroxy-6-hydroxymethyldihydropteridine diphosphokinase: RG540_CH17170.
(9) From the product of step 7: 6-(Hydroxymethyl)-7,8-dihydropterin => Dihydropteroate. 6-(Hydroxymethyl)-7,8-dihydropterin + 4-Aminobenzoate <=> Dihydropteroate + H2O (R03066, EC 2.5.1.15). Catalysed by dihydropteroate synthase: RG540_CH17150.
(10) From the product of step 8: 6-Hydroxymethyl-7,8-dihydropterin diphosphate => Dihydropteroate. 6-Hydroxymethyl-7,8-dihydropterin diphosphate + 4-Aminobenzoate <=> Diphosphate + Dihydropteroate (R03067, EC 2.5.1.15). Catalysed by dihydropteroate synthase: RG540_CH17150.
(11) Dihydropteroate => Dihydrofolate. ATP + Dihydropteroate + L-Glutamate <=> ADP + Orthophosphate + Dihydrofolate (R02237, EC 6.3.2.12, 6.3.2.17). Catalysed by dihydrofolate synthase / folylpolyglutamate synthase: folC (RG540_CH40630).
(12) Dihydrofolate <=> Tetrahydrofolate. Tetrahydrofolate + NAD+ <=> Dihydrofolate + NADH + H+ (R00936, EC 1.5.1.3). Catalysed by dihydrofolate reductase: RG540_CH21310. Alternatively: Tetrahydrofolate + NADP+ <=> Dihydrofolate + NADPH + H+ (R00939, EC 1.5.1.3). Catalysed by dihydrofolate reductase: RG540_CH21310.

[Pyrimidine ribonucleotide biosynthesis, UMP => UDP/UTP,CDP/CTP (module M00052, complete in this genome)]
(1) UMP <=> UDP. ATP + UMP <=> ADP + UDP (R00158, EC 2.7.4.22). Catalysed by uridylate kinase: RG540_CH15800.
(2) UDP <=> UTP. ATP + UDP <=> ADP + UTP (R00156, EC 2.7.4.6). Catalysed by nucleoside-diphosphate kinase: RG540_CH10740.
(3) UTP => CTP. ATP + UTP + Ammonia <=> ADP + Orthophosphate + CTP (R00571, EC 6.3.4.2). Catalysed by CTP synthase: RG540_CH18520. Alternatively: ATP + UTP + L-Glutamine + H2O <=> ADP + Orthophosphate + CTP + L-Glutamate (R00573, EC 6.3.4.2). Catalysed by CTP synthase: RG540_CH18520.
(4) CTP <=> CDP. ATP + CDP <=> ADP + CTP (R00570, EC 2.7.4.6). Catalysed by nucleoside-diphosphate kinase: RG540_CH10740.

[NAD biosynthesis, aspartate => quinolinate => NAD (module M00115, complete in this genome)]
(1) L-Aspartate => Iminoaspartate. L-Aspartate + Oxygen <=> Iminoaspartate + Hydrogen peroxide (R00481, EC 1.4.3.16). Catalysed by L-aspartate oxidase: RG540_CH24120.
(2) Iminoaspartate => Quinolinate. Quinolinate + 2 H2O + Orthophosphate <=> Iminoaspartate + Glycerone phosphate (R04292, EC 2.5.1.72). Catalysed by quinolinate synthase: RG540_CH24130.
(3) Quinolinate => Nicotinate D-ribonucleotide. Nicotinate D-ribonucleotide + Diphosphate + CO2 <=> Quinolinate + 5-Phospho-alpha-D-ribose 1-diphosphate (R03348, EC 2.4.2.19). Catalysed by nicotinate-nucleotide pyrophosphorylase (carboxylating): RG540_CH24110.
(4) Nicotinate D-ribonucleotide => Deamino-NAD+. ATP + Nicotinate D-ribonucleotide <=> Diphosphate + Deamino-NAD+ (R03005, EC 2.7.7.18). Catalysed by nicotinate-nucleotide adenylyltransferase: RG540_CH39920.
(5) Deamino-NAD+ => NAD+. ATP + Deamino-NAD+ + Ammonia <=> AMP + Diphosphate + NAD+ (R00189, EC 6.3.1.5). Catalysed by NAD+ synthase: RG540_CH00900, RG540_CH16970, RG540_PA13100.

[Coenzyme A biosynthesis, pantothenate => CoA (module M00120, complete in this genome)]
(1) Pantothenate => D-4'-Phosphopantothenate. ATP + Pantothenate <=> ADP + D-4'-Phosphopantothenate (R03018, EC 2.7.1.33). Catalysed by type I pantothenate kinase: RG540_CH40790.
(2) D-4'-Phosphopantothenate => (R)-4'-Phosphopantothenoyl-L-cysteine. CTP + D-4'-Phosphopantothenate + L-Cysteine <=> CMP + Diphosphate + (R)-4'-Phosphopantothenoyl-L-cysteine (R04231, EC 6.3.2.5). Catalysed by phosphopantothenoylcysteine decarboxylase / phosphopantothenate---cysteine ligase: RG540_CH45290.
(3) (R)-4'-Phosphopantothenoyl-L-cysteine => Pantetheine 4'-phosphate. (R)-4'-Phosphopantothenoyl-L-cysteine <=> Pantetheine 4'-phosphate + CO2 (R03269, EC 4.1.1.36). Catalysed by phosphopantothenoylcysteine decarboxylase / phosphopantothenate---cysteine ligase: RG540_CH45290.
(4) Pantetheine 4'-phosphate => Dephospho-CoA. ATP + Pantetheine 4'-phosphate <=> Diphosphate + Dephospho-CoA (R03035, EC 2.7.7.3). Catalysed by pantetheine-phosphate adenylyltransferase: RG540_CH18150.
(5) Dephospho-CoA => CoA. ATP + Dephospho-CoA <=> ADP + CoA (R00130, EC 2.7.1.24). Catalysed by dephospho-CoA kinase: RG540_CH40440.

[Molybdenum cofactor biosynthesis, GTP => molybdenum cofactor (module M00880, complete in this genome)]
(1) GTP => (8S)-3',8-Cyclo-7,8-dihydroguanosine 5'-triphosphate. GTP + S-Adenosyl-L-methionine + Reduced acceptor <=> (8S)-3',8-Cyclo-7,8-dihydroguanosine 5'-triphosphate + 5'-Deoxyadenosine + L-Methionine + Acceptor (R09394, EC 4.1.99.22). Catalysed by GTP 3',8-cyclase: RG540_CH16800.
(2) (8S)-3',8-Cyclo-7,8-dihydroguanosine 5'-triphosphate => Precursor Z. (8S)-3',8-Cyclo-7,8-dihydroguanosine 5'-triphosphate + H2O <=> Precursor Z + Diphosphate (R11372, EC 4.6.1.17). Catalysed by cyclic pyranopterin monophosphate synthase: RG540_CH18450.
(3) Precursor Z => Molybdopterin. Precursor Z + 2 Thiocarboxy-[sulfur-carrier protein] <=> Molybdopterin + 2 Sulfur-carrier protein (R09395, EC 2.8.1.12). Catalysed by molybdopterin synthase catalytic subunit: RG540_CH10780.
(4) Molybdopterin => Adenylated molybdopterin. ATP + Molybdopterin <=> Diphosphate + Adenylated molybdopterin (R09726, EC 2.7.7.75). Catalysed by molybdopterin adenylyltransferase: RG540_CH04640.
(5) Adenylated molybdopterin => Molybdoenzyme molybdenum cofactor. Adenylated molybdopterin + Molybdate <=> Molybdoenzyme molybdenum cofactor + AMP + H2O (R09735, EC 2.10.1.1). Catalysed by molybdopterin molybdotransferase: RG540_CH18460.

[Adenine ribonucleotide biosynthesis, IMP => ADP,ATP (module M00049, complete in this genome)]
(1) IMP => N6-(1,2-Dicarboxyethyl)-AMP. GTP + IMP + L-Aspartate <=> GDP + Orthophosphate + N6-(1,2-Dicarboxyethyl)-AMP (R01135, EC 6.3.4.4). Catalysed by adenylosuccinate synthase: RG540_CH28470.
(2) N6-(1,2-Dicarboxyethyl)-AMP => AMP. N6-(1,2-Dicarboxyethyl)-AMP <=> Fumarate + AMP (R01083, EC 4.3.2.2). Catalysed by adenylosuccinate lyase: RG540_CH17440.
(3) AMP => ADP. ATP + AMP <=> 2 ADP (R00127, EC 2.7.4.3). Catalysed by adenylate kinase: RG540_CH13260.
(4) ADP => ATP. ATP + NDP <=> ADP + Nucleoside triphosphate (R00331, EC 2.7.4.6). Catalysed by nucleoside-diphosphate kinase: RG540_CH10740.

[C1-unit interconversion, prokaryotes (module M00140, complete in this genome)]
(1) Tetrahydrofolate => 5,10-Methylenetetrahydrofolate. 5,10-Methylenetetrahydrofolate + Glycine + H2O <=> Tetrahydrofolate + L-Serine (R00945, EC 2.1.2.1). Catalysed by glycine hydroxymethyltransferase: RG540_CH11270.
(2) 5,10-Methylenetetrahydrofolate <=> 5,10-Methenyltetrahydrofolate. 5,10-Methylenetetrahydrofolate + NADP+ <=> 5,10-Methenyltetrahydrofolate + NADPH (R01220, EC 1.5.1.5). Catalysed by methylenetetrahydrofolate dehydrogenase (NADP+) / methenyltetrahydrofolate cyclohydrolase: folD (RG540_CH02130).
(3) 5,10-Methenyltetrahydrofolate <=> 10-Formyltetrahydrofolate. 5,10-Methenyltetrahydrofolate + H2O <=> 10-Formyltetrahydrofolate + H+ (R01655, EC 3.5.4.9). Catalysed by methylenetetrahydrofolate dehydrogenase (NADP+) / methenyltetrahydrofolate cyclohydrolase: folD.
(4) 10-Formyltetrahydrofolate => Tetrahydrofolate. Tetrahydrofolate + Formate + ATP <=> ADP + Orthophosphate + 10-Formyltetrahydrofolate (R00943, EC 6.3.4.3). Catalysed by formate--tetrahydrofolate ligase: RG540_CH25770.

[Lipoic acid biosynthesis, plants and bacteria, octanoyl-ACP => dihydrolipoyl-E2/H (module M00881, complete in this genome)]
(1) Octanoyl-[acp] => [Lipoyl-carrier protein E2]-N6-octanoyl-L-lysine. Octanoyl-[acp] + Lipoyl-carrier protein E2 <=> [Lipoyl-carrier protein E2]-N6-octanoyl-L-lysine + Acyl-carrier protein (R12427, EC 2.3.1.181). Catalysed by lipoyl(octanoyl) transferase: RG540_CH18920.
(2) [Lipoyl-carrier protein E2]-N6-octanoyl-L-lysine => Enzyme N6-(dihydrolipoyl)lysine. [Lipoyl-carrier protein E2]-N6-octanoyl-L-lysine + [Fe-S] cluster scaffold protein carrying a [4Fe-4S]2+ cluster + 2 S-Adenosyl-L-methionine + 2 Reduced [2Fe-2S] ferredoxin + 8 H+ <=> Enzyme N6-(dihydrolipoyl)lysine + [Fe-S] cluster scaffold protein + 2 Hydrogen sulfide + 4 Fe2+ + 2 L-Methionine + 2 5'-Deoxyadenosine + 2 Oxidized [2Fe-2S] ferredoxin (R12423, EC 2.8.1.8). Catalysed by lipoyl synthase: RG540_CH16040.
(3) From the substrate of step 1: Octanoyl-[acp] => [Glycine cleavage system H]-N6-octanoyl-L-lysine. Octanoyl-[acp] + Glycine cleavage system H <=> [Glycine cleavage system H]-N6-octanoyl-L-lysine + Acyl-carrier protein (R12428, EC 2.3.1.181). Catalysed by lipoyl(octanoyl) transferase: RG540_CH18920.
(4) [Glycine cleavage system H]-N6-octanoyl-L-lysine => Dihydrolipoylprotein. [Glycine cleavage system H]-N6-octanoyl-L-lysine + [Fe-S] cluster scaffold protein carrying a [4Fe-4S]2+ cluster + 2 S-Adenosyl-L-methionine + 2 Reduced [2Fe-2S] ferredoxin + 8 H+ <=> Dihydrolipoylprotein + [Fe-S] cluster scaffold protein + 2 Hydrogen sulfide + 4 Fe2+ + 2 L-Methionine + 2 5'-Deoxyadenosine + 2 Oxidized [2Fe-2S] ferredoxin (R12424, EC 2.8.1.8). Catalysed by lipoyl synthase: RG540_CH16040.

[Glutathione biosynthesis, glutamate => glutathione (module M00118, complete in this genome)]
(1) L-Glutamate => gamma-L-Glutamyl-L-cysteine. ATP + L-Glutamate + L-Cysteine <=> ADP + Orthophosphate + gamma-L-Glutamyl-L-cysteine (R00894, EC 6.3.2.2). Catalysed by glutamate---cysteine ligase: RG540_CH03190.
(2) gamma-L-Glutamyl-L-cysteine => Glutathione. ATP + gamma-L-Glutamyl-L-cysteine + Glycine <=> ADP + Orthophosphate + Glutathione (R00497, EC 6.3.2.3). Catalysed by glutathione synthase: RG540_CH45160.

[Cobalamin biosynthesis, anaerobic, uroporphyrinogen III => sirohydrochlorin => cobyrinate a,c-diamide (module M00924, partly present)]
(1) Uroporphyrinogen III => Precorrin 2. 2 S-Adenosyl-L-methionine + Uroporphyrinogen III <=> 2 S-Adenosyl-L-homocysteine + Precorrin 2 (R03194, EC 2.1.1.107). Catalysed by uroporphyrin-III C-methyltransferase / precorrin-2 dehydrogenase / sirohydrochlorin ferrochelatase: RG540_CH16230, RG540_CH34260; uroporphyrin-III C-methyltransferase: RG540_CH39650.
(2) Precorrin 2 => Sirohydrochlorin. Precorrin 2 + NAD+ <=> Sirohydrochlorin + NADH + H+ (R03947, EC 1.3.1.76). Catalysed by uroporphyrin-III C-methyltransferase / precorrin-2 dehydrogenase / sirohydrochlorin ferrochelatase: RG540_CH16230, RG540_CH34260.
(3) Sirohydrochlorin => Cobalt-sirohydrochlorin. Reaction R05807. No gene is listed for this step.
(4) Cobalt-sirohydrochlorin => Cobalt-factor III. Cobalt-sirohydrochlorin + S-Adenosyl-L-methionine <=> Cobalt-factor III + S-Adenosyl-L-homocysteine (R05808, EC 2.1.1.151). Catalysed by precorrin-2/cobalt-factor-2 C20-methyltransferase: cobI (RG540_CH39580).
(5) Cobalt-factor III => Cobalt-precorrin 4. S-Adenosyl-L-methionine + Cobalt-factor III + Reduced acceptor <=> S-Adenosyl-L-homocysteine + Cobalt-precorrin 4 + Acceptor (R11580, EC 2.1.1.272). Catalysed by precorrin-3B C17-methyltransferase / cobalt-factor III methyltransferase: RG540_CH39590.
(6) Cobalt-precorrin 4 => Cobalt-precorrin 5A. Cobalt-precorrin 4 + S-Adenosyl-L-methionine <=> Cobalt-precorrin 5A + S-Adenosyl-L-homocysteine (R05810, EC 2.1.1.271). Catalysed by precorrin-4/cobalt-precorrin-4 C11-methyltransferase: RG540_CH39630.
(7) Cobalt-precorrin 5A => Cobalt-precorrin 5B. Cobalt-precorrin 5A + H2O <=> Cobalt-precorrin 5B + Acetaldehyde (R07772, EC 3.7.1.12). Catalysed by cobalt-precorrin 5A hydrolase: RG540_CH39620.
(8) Cobalt-precorrin 5B => Cobalt-precorrin 6. Cobalt-precorrin 5B + S-Adenosyl-L-methionine <=> Cobalt-precorrin 6 + S-Adenosyl-L-homocysteine (R07773, EC 2.1.1.195). Catalysed by cobalt-precorrin-5B (C1)-methyltransferase: RG540_CH39640.
(9) Cobalt-precorrin 6 => Cobalt-dihydro-precorrin 6. Cobalt-precorrin 6 + NADH + H+ <=> Cobalt-dihydro-precorrin 6 + NAD+ (R05812, EC 1.3.1.106). Catalysed by precorrin-6A/cobalt-precorrin-6A reductase: RG540_CH39600.
(10) Cobalt-dihydro-precorrin 6 => Cobalt-precorrin 7. Cobalt-dihydro-precorrin 6 + S-Adenosyl-L-methionine <=> Cobalt-precorrin 7 + S-Adenosyl-L-homocysteine + CO2 (R07774, EC 2.1.1.196). Catalysed by precorrin-6B C5,15-methyltransferase / cobalt-precorrin-6B C5,C15-methyltransferase: RG540_CH39610.
(11) Cobalt-precorrin 7 => Cobalt-precorrin 8. Cobalt-precorrin 7 + S-Adenosyl-L-methionine <=> Cobalt-precorrin 8 + S-Adenosyl-L-homocysteine (R07775, EC 2.1.1.289). Catalysed by precorrin-6B C5,15-methyltransferase / cobalt-precorrin-6B C5,C15-methyltransferase: RG540_CH39610.
(12) Cobalt-precorrin 8 <=> Cobyrinate (R05814, EC 5.4.99.60). Catalysed by precorrin-8X/cobalt-precorrin-8 methylmutase: RG540_CH39570.
(13) Cobyrinate => Cob(II)yrinate a,c diamide. Cobyrinate + 2 L-Glutamine + 2 ATP + 2 H2O <=> Cob(II)yrinate a,c diamide + 2 L-Glutamate + 2 ADP + 2 Orthophosphate (R05815, EC 6.3.5.11). Catalysed by cobyrinic acid a,c-diamide synthase: RG540_CH39660.

[Heme biosynthesis, plants and bacteria, glutamate => heme (module M00121, partly present)]
(1) L-Glutamate => L-Glutamyl-tRNA(Glu). tRNA(Glu) + L-Glutamate + ATP <=> L-Glutamyl-tRNA(Glu) + Diphosphate + AMP (R05578, EC 6.1.1.17). Catalysed by glutamyl-tRNA synthetase: RG540_CH32140.
(2) L-Glutamyl-tRNA(Glu) => (S)-4-Amino-5-oxopentanoate. Reaction R04109. No gene is listed for this step.
(3) (S)-4-Amino-5-oxopentanoate => 5-Aminolevulinate. 5-Aminolevulinate <=> (S)-4-Amino-5-oxopentanoate (R02272, EC 5.4.3.8). Catalysed by glutamate-1-semialdehyde 2,1-aminomutase: RG540_PA07610.
(4) 5-Aminolevulinate => Porphobilinogen. 2 5-Aminolevulinate <=> Porphobilinogen + 2 H2O (R00036, EC 4.2.1.24). Catalysed by porphobilinogen synthase: RG540_CH11200.
(5) Porphobilinogen => Hydroxymethylbilane. 4 Porphobilinogen + H2O <=> Hydroxymethylbilane + 4 Ammonia (R00084, EC 2.5.1.61). Catalysed by hydroxymethylbilane synthase: hemC (RG540_CH36870).
(6) Hydroxymethylbilane => Uroporphyrinogen III. Hydroxymethylbilane <=> Uroporphyrinogen III + H2O (R03165, EC 4.2.1.75). Catalysed by uroporphyrinogen-III synthase: hEM4 (RG540_CH36880).
(7) Uroporphyrinogen III => Coproporphyrinogen III. Uroporphyrinogen III <=> Coproporphyrinogen III + 4 CO2 (R03197, EC 4.1.1.37). Catalysed by uroporphyrinogen decarboxylase: RG540_CH40400.
(8) Coproporphyrinogen III => Protoporphyrinogen IX. Coproporphyrinogen III + Oxygen <=> Protoporphyrinogen IX + 2 CO2 + 2 H2O (R03220, EC 1.3.3.3). Catalysed by coproporphyrinogen III oxidase: RG540_CH25390. Alternatively: Coproporphyrinogen III + 2 S-Adenosyl-L-methionine <=> Protoporphyrinogen IX + 2 CO2 + 2 L-Methionine + 2 5'-Deoxyadenosine (R06895, EC 1.3.98.3). Catalysed by oxygen-independent coproporphyrinogen III oxidase: hemN (RG540_CH35610).
(9) Protoporphyrinogen IX => Protoporphyrin. Protoporphyrinogen IX + 3 Acceptor <=> Protoporphyrin + 3 Reduced acceptor (R12605, EC 1.3.99.-). Catalysed by protoporphyrinogen IX oxidase: RG540_CH16630, RG540_CH40390.
(10) Protoporphyrin => Heme. Protoporphyrin + Fe2+ <=> Heme + 2 H+ (R00310, EC 4.98.1.1). Catalysed by protoporphyrin/coproporphyrin ferrochelatase: hemH (RG540_CH30730).

[Cobalamin biosynthesis, aerobic, uroporphyrinogen III => precorrin 2 => cobyrinate a,c-diamide (module M00925, partly present)]
(1) Uroporphyrinogen III => Precorrin 2. Reaction R03194 (RG540_CH16230, RG540_CH34260, RG540_CH39650), as in step 1 of module M00924.
(2) Precorrin 2 => Precorrin 3A. S-Adenosyl-L-methionine + Precorrin 2 <=> S-Adenosyl-L-homocysteine + Precorrin 3A + H+ (R03948, EC 2.1.1.130). Catalysed by precorrin-2/cobalt-factor-2 C20-methyltransferase: cobI.
(3) Precorrin 3A => Precorrin 3B. Precorrin 3A + Oxygen + NADH + H+ <=> Precorrin 3B + NAD+ + H2O (R05217, EC 1.14.13.83). Catalysed by precorrin-3B synthase: RG540_CH39560.
(4) Precorrin 3B => Precorrin 4. S-Adenosyl-L-methionine + Precorrin 3B <=> S-Adenosyl-L-homocysteine + Precorrin 4 (R05180, EC 2.1.1.131). Catalysed by precorrin-3B C17-methyltransferase / cobalt-factor III methyltransferase: RG540_CH39590.
(5) Precorrin 4 => Precorrin 5. S-Adenosyl-L-methionine + Precorrin 4 <=> S-Adenosyl-L-homocysteine + Precorrin 5 (R05181, EC 2.1.1.133). Catalysed by precorrin-4/cobalt-precorrin-4 C11-methyltransferase: RG540_CH39630.
(6) Precorrin 5 => Precorrin 6X. Reaction R05219. No gene is listed for this step.
(7) Precorrin 6X => Precorrin 6Y. Precorrin 6Y + NADP+ <=> Precorrin 6X + NADPH + H+ (R05150, EC 1.3.1.54). Catalysed by precorrin-6A/cobalt-precorrin-6A reductase: RG540_CH39600.
(8) Precorrin 6Y => Precorrin 8X. 2 S-Adenosyl-L-methionine + Precorrin 6Y <=> 2 S-Adenosyl-L-homocysteine + Precorrin 8X + CO2 (R05149, EC 2.1.1.132). Catalysed by precorrin-6B C5,15-methyltransferase / cobalt-precorrin-6B C5,C15-methyltransferase: RG540_CH39610.
(9) Precorrin 8X <=> Hydrogenobyrinate (R05177, EC 5.4.99.61). Catalysed by precorrin-8X/cobalt-precorrin-8 methylmutase: RG540_CH39570.
(10) Hydrogenobyrinate => Hydrogenobyrinate a,c diamide. Hydrogenobyrinate + 2 L-Glutamine + 2 ATP + 2 H2O <=> Hydrogenobyrinate a,c diamide + 2 Orthophosphate + 2 L-Glutamate + 2 ADP (R05224, EC 6.3.5.9). Catalysed by cobyrinic acid a,c-diamide synthase: RG540_CH39660.
(11) Hydrogenobyrinate a,c diamide => Cob(II)yrinate a,c diamide. Hydrogenobyrinate a,c diamide + Cobalt ion + ATP + H2O <=> Cob(II)yrinate a,c diamide + Orthophosphate + ADP + H+ (R05227, EC 6.6.1.2). Catalysed by cobaltochelatase CobN: RG540_CH39550; cobaltochelatase CobS: RG540_CH36150; cobaltochelatase CobT: RG540_CH36140.

[Cobalamin biosynthesis, cobyrinate a,c-diamide => cobalamin (module M00122, partly present)]
(1) Cob(II)yrinate a,c diamide => Adenosyl cobyrinate a,c diamide. 2 ATP + 2 Cob(II)yrinate a,c diamide + [Reduced NADPH---hemoprotein reductase] <=> 2 Triphosphate + 2 Adenosyl cobyrinate a,c diamide + [Oxidized NADPH---hemoprotein reductase] (R12184, EC 2.5.1.17). Catalysed by cob(I)alamin adenosyltransferase: RG540_CH35840; cob(I)alamin adenosyltransferase: RG540_CH39500.
(2) Adenosyl cobyrinate a,c diamide => Adenosyl cobyrinate hexaamide. Adenosyl cobyrinate a,c diamide + 4 L-Glutamine + 4 ATP + 4 H2O <=> Adenosyl cobyrinate hexaamide + 4 L-Glutamate + 4 Orthophosphate + 4 ADP (R05225, EC 6.3.5.10). Catalysed by adenosylcobyric acid synthase: RG540_CH39490.
(3) Adenosyl cobyrinate hexaamide => Adenosyl cobinamide. ATP + Adenosyl cobyrinate hexaamide + (R)-1-Aminopropan-2-ol <=> ADP + Orthophosphate + Adenosyl cobinamide (R07302, EC 6.3.1.10). Catalysed by cobalamin biosynthesis protein CobC: RG540_CH39470; adenosylcobinamide-phosphate synthase: cobD (RG540_CH39480).
(4) Adenosyl cobinamide => Adenosyl cobinamide phosphate. Adenosyl cobinamide + ATP <=> Adenosyl cobinamide phosphate + ADP (R05221, EC 2.7.1.156). Catalysed by adenosylcobinamide kinase / adenosylcobinamide-phosphate guanylyltransferase: cobP (RG540_CH20270). Alternatively: Adenosyl cobinamide + GTP <=> Adenosyl cobinamide phosphate + GDP (R06558, EC 2.7.1.156). Catalysed by adenosylcobinamide kinase / adenosylcobinamide-phosphate guanylyltransferase: cobP.
Alternative to steps 3-4: Adenosyl cobyrinate hexaamide => Adenosyl cobinamide phosphate. Adenosyl cobyrinate hexaamide + D-1-Aminopropan-2-ol O-phosphate + ATP <=> Adenosyl cobinamide phosphate + ADP + Orthophosphate (R06529, EC 6.3.1.10). Catalysed by cobalamin biosynthesis protein CobC: RG540_CH39470; adenosylcobinamide-phosphate synthase: cobD.
(5) Adenosyl cobinamide phosphate => Adenosine-GDP-cobinamide. Adenosyl cobinamide phosphate + GTP <=> Adenosine-GDP-cobinamide + Diphosphate (R05222, EC 2.7.7.62). Catalysed by adenosylcobinamide kinase / adenosylcobinamide-phosphate guanylyltransferase: cobP.
(6) New starting compound: Dimethylbenzimidazole => N1-(5-Phospho-alpha-D-ribosyl)-5,6-dimethylbenzimidazole. Nicotinate D-ribonucleotide + Dimethylbenzimidazole <=> Nicotinate + N1-(5-Phospho-alpha-D-ribosyl)-5,6-dimethylbenzimidazole + H+ (R04148, EC 2.4.2.21). Catalysed by nicotinate-nucleotide--dimethylbenzimidazole phosphoribosyltransferase: RG540_CH16490.
(7) N1-(5-Phospho-alpha-D-ribosyl)-5,6-dimethylbenzimidazole => alpha-Ribazole. Reaction R04594. No gene is listed for this step.
(8) Adenosine-GDP-cobinamide + alpha-Ribazole => Cobamide coenzyme. Cobamide coenzyme + GMP <=> Adenosine-GDP-cobinamide + alpha-Ribazole (R05223, EC 2.7.8.26). Catalysed by adenosylcobinamide-GDP ribazoletransferase: RG540_CH16480.

[Riboflavin biosynthesis, plants and bacteria, GTP => riboflavin/FMN/FAD (module M00125, partly present)]
(1) GTP => 2,5-Diamino-6-(5-phospho-D-ribosylamino)pyrimidin-4(3H)-one. GTP + 4 H2O <=> Formate + 2,5-Diamino-6-(5-phospho-D-ribosylamino)pyrimidin-4(3H)-one + 2 Orthophosphate (R00425, EC 3.5.4.25). Catalysed by 3,4-dihydroxy 2-butanone 4-phosphate synthase / GTP cyclohydrolase II: RG540_CH05460.
(2) 2,5-Diamino-6-(5-phospho-D-ribosylamino)pyrimidin-4(3H)-one => 5-Amino-6-(5'-phosphoribosylamino)uracil. 2,5-Diamino-6-(5-phospho-D-ribosylamino)pyrimidin-4(3H)-one + H2O <=> 5-Amino-6-(5'-phosphoribosylamino)uracil + Ammonia (R03459, EC 3.5.4.26). Catalysed by diaminohydroxyphosphoribosylaminopyrimidine deaminase / 5-amino-6-(5-phosphoribosylamino)uracil reductase: RG540_CH11290, RG540_CH39810.
(3) 5-Amino-6-(5'-phosphoribosylamino)uracil => 5-Amino-6-(5'-phospho-D-ribitylamino)uracil. 5-Amino-6-(5'-phospho-D-ribitylamino)uracil + NADP+ <=> 5-Amino-6-(5'-phosphoribosylamino)uracil + NADPH + H+ (R03458, EC 1.1.1.193). Catalysed by diaminohydroxyphosphoribosylaminopyrimidine deaminase / 5-amino-6-(5-phosphoribosylamino)uracil reductase: RG540_CH11290, RG540_CH39810.
(4) 5-Amino-6-(5'-phospho-D-ribitylamino)uracil => 5-Amino-6-(1-D-ribitylamino)uracil. Reaction R07280. No gene is listed for this step.
